A KEGG organism pathway
Organism: Paraburkholderia terrae (Prokaryotes > Bacteria > Betaproteobacteria > Paraburkholderia) (part 3 of 3)
Genes are placed on KEGG's reference pathway by orthology. The organism may not use every step.

Further reactions:
- sn-Glycerol 3-phosphate <=> Glycerone phosphate. sn-Glycerol 3-phosphate + NADP+ <=> Glycerone phosphate + NADPH + H+ (R00844, EC 1.1.1.94). Catalysed by glycerol-3-phosphate dehydrogenase (NAD(P)+): C2L65_01330.
- sn-Glycerol 3-phosphate <=> Glycerone phosphate. sn-Glycerol 3-phosphate + FAD <=> Glycerone phosphate + FADH2 (R00848, EC 1.1.5.3). Catalysed by glycerol-3-phosphate dehydrogenase: C2L65_02115; glycerol-3-phosphate dehydrogenase subunit C: C2L65_16320.
- sn-Glycerol 3-phosphate <=> 1-Acyl-sn-glycerol 3-phosphate. Acyl phosphate + sn-Glycerol 3-phosphate <=> 1-Acyl-sn-glycerol 3-phosphate + Orthophosphate (R12241, EC 2.3.1.275). Catalysed by acyl phosphate:glycerol-3-phosphate acyltransferase: C2L65_02670.
- D-Ribulose 5-phosphate <=> D-Xylulose 5-phosphate (R01529, EC 5.1.3.1). Catalysed by ribulose-phosphate 3-epimerase: C2L65_13940.
- 2-Polyprenyl-6-methoxyphenol <=> 2-Polyprenyl-6-methoxy-1,4-benzoquinone. 2-Polyprenyl-6-methoxyphenol + Oxygen <=> 2-Polyprenyl-6-methoxy-1,4-benzoquinone + H2O (R08773, EC 1.14.13.-). Catalysed by 2-octaprenyl-6-methoxyphenol hydroxylase: C2L65_13175.
- 2-Polyprenyl-6-methoxy-1,4-benzoquinone <=> 2-Polyprenyl-3-methyl-6-methoxy-1,4-benzoquinone. 2-Polyprenyl-6-methoxy-1,4-benzoquinone + S-Adenosyl-L-methionine <=> 2-Polyprenyl-3-methyl-6-methoxy-1,4-benzoquinone + S-Adenosyl-L-homocysteine (R08774). Catalysed by demethylmenaquinone methyltransferase / 2-methoxy-6-polyprenyl-1,4-benzoquinol methylase: C2L65_01875.
- 2-Polyprenyl-3-methyl-6-methoxy-1,4-benzoquinone <=> 2-Polyprenyl-3-methyl-5-hydroxy-6-methoxy-1,4-benzoquinone. 2-Polyprenyl-3-methyl-6-methoxy-1,4-benzoquinone + Reduced acceptor + Oxygen <=> 2-Polyprenyl-3-methyl-5-hydroxy-6-methoxy-1,4-benzoquinone + Acceptor + H2O (R08775, EC 1.14.13.-). Catalysed by 3-demethoxyubiquinol 3-hydroxylase: C2L65_13850.
- D-Fructose 1,6-bisphosphate <=> Glycerone phosphate + D-Glyceraldehyde 3-phosphate (R01068, EC 4.1.2.13). Catalysed by fructose-bisphosphate aldolase, class I: C2L65_25660; fructose-bisphosphate aldolase, class II: C2L65_02320.
- D-Glyceraldehyde 3-phosphate <=> Glycerone phosphate (R01015, EC 5.3.1.1). Catalysed by triosephosphate isomerase (TIM): C2L65_10615.
- D-Glyceraldehyde 3-phosphate <=> 3-Phospho-D-glyceroyl phosphate. D-Glyceraldehyde 3-phosphate + Orthophosphate + NAD+ <=> 3-Phospho-D-glyceroyl phosphate + NADH + H+ (R01061, EC 1.2.1.12). Catalysed by glyceraldehyde 3-phosphate dehydrogenase (phosphorylating): gap (C2L65_13415).
- D-Glyceraldehyde 3-phosphate + D-Fructose 6-phosphate <=> D-Erythrose 4-phosphate + D-Xylulose 5-phosphate. D-Fructose 6-phosphate + D-Glyceraldehyde 3-phosphate <=> D-Erythrose 4-phosphate + D-Xylulose 5-phosphate (R01067, EC 2.2.1.1). Catalysed by transketolase: tkt (C2L65_13420), tkt (C2L65_33850), C2L65_33870, C2L65_33875, C2L65_40140, C2L65_40145.
- D-Glyceraldehyde 3-phosphate + Sedoheptulose 7-phosphate <=> D-Xylulose 5-phosphate + D-Ribose 5-phosphate. Sedoheptulose 7-phosphate + D-Glyceraldehyde 3-phosphate <=> D-Ribose 5-phosphate + D-Xylulose 5-phosphate (R01641, EC 2.2.1.1). Catalysed by transketolase: tkt, C2L65_33870, C2L65_33875, C2L65_40140, C2L65_40145.
- D-Ribose 5-phosphate <=> 5-Phospho-alpha-D-ribose 1-diphosphate. ATP + D-Ribose 5-phosphate <=> AMP + 5-Phospho-alpha-D-ribose 1-diphosphate (R01049, EC 2.7.6.1). Catalysed by ribose-phosphate pyrophosphokinase: C2L65_01560.
- D-Ribose 5-phosphate <=> D-Ribulose 5-phosphate (R01056, EC 5.3.1.6). Catalysed by ribose 5-phosphate isomerase A: C2L65_09200.
- D-Glyceraldehyde 3-phosphate + Sedoheptulose 7-phosphate <=> D-Erythrose 4-phosphate + D-Fructose 6-phosphate. Sedoheptulose 7-phosphate + D-Glyceraldehyde 3-phosphate <=> D-Erythrose 4-phosphate + D-Fructose 6-phosphate (R08575, EC 2.2.1.2). Catalysed by transaldolase: tal (C2L65_11030).
- D-Fructose 6-phosphate <=> D-Fructose 1,6-bisphosphate. D-Fructose 1,6-bisphosphate + H2O <=> D-Fructose 6-phosphate + Orthophosphate (R00762, EC 3.1.3.11). Catalysed by fructose-1,6-bisphosphatase I / sedoheptulose-1,7-bisphosphatase: C2L65_26130, C2L65_34240; fructose-1,6-bisphosphatase I: C2L65_03635.
- L-2-Aminoadipate <=> 2-Oxoadipate. L-2-Aminoadipate + 2-Oxoglutarate <=> 2-Oxoadipate + L-Glutamate (R01939, EC 2.6.1.39). Catalysed by 2-aminoadipate transaminase: C2L65_11095.
- 2-Oxoadipate <=> Glutaryl-CoA. 2-Oxoadipate + CoA + NAD+ <=> Glutaryl-CoA + CO2 + NADH + H+ (R01933, EC 1.2.1.-). Catalysed by dihydrolipoyl dehydrogenase: lpdA, C2L65_23215; 2-oxoglutarate dehydrogenase E2 component (dihydrolipoamide succinyltransferase): C2L65_09345.
- Glutaryl-CoA <=> Crotonoyl-CoA. Glutaryl-CoA + Electron-transferring flavoprotein <=> Crotonoyl-CoA + Reduced electron-transferring flavoprotein + CO2 (R02488, EC 1.3.8.6). Catalysed by glutaryl-CoA dehydrogenase: C2L65_07560, C2L65_12600.
- Indole <=> L-Tryptophan. L-Serine + Indole <=> L-Tryptophan + H2O (R00674, EC 4.2.1.20). Catalysed by tryptophan synthase alpha chain: C2L65_28600; tryptophan synthase beta chain: trpB.
- Shikimate <=> 3-Dehydroshikimate. Shikimate + PQQ <=> 3-Dehydroshikimate + PQQH2 (R02415, EC 1.1.5.8). Catalysed by quinate dehydrogenase (quinone): C2L65_40770.
- Urea <=> Urea-1-carboxylate. ATP + Urea + HCO3- <=> ADP + Orthophosphate + Urea-1-carboxylate (R00774, EC 6.3.4.6). Catalysed by urea/guanidine carboxylase: uca (C2L65_17255).
- Urea-1-carboxylate <=> CO2. Urea-1-carboxylate + H2O <=> 2 CO2 + 2 Ammonia (R00005, EC 3.5.1.54). Catalysed by allophanate hydrolase: atzF (C2L65_17250).
- L-Arginine <=> Agmatine. L-Arginine <=> Agmatine + CO2 (R00566, EC 4.1.1.19). Catalysed by arginine decarboxylase: C2L65_11415.
- Agmatine <=> Putrescine. Agmatine + H2O <=> Putrescine + Urea (R01157, EC 3.5.3.11). Catalysed by agmatinase: speB (C2L65_30250).
- Prephenate <=> 3-(4-Hydroxyphenyl)pyruvate. Prephenate + NAD+ <=> 3-(4-Hydroxyphenyl)pyruvate + CO2 + NADH + H+ (R01728, EC 1.3.1.12). Catalysed by prephenate dehydrogenase: C2L65_03940.
- Isocitrate <=> 2-Oxoglutarate. Isocitrate + NAD+ <=> 2-Oxoglutarate + CO2 + NADH + H+ (R00709, EC 1.1.1.41). Catalysed by isocitrate dehydrogenase (NAD+): C2L65_42425.
- Isocitrate <=> Oxalosuccinate. Isocitrate + NADP+ <=> Oxalosuccinate + NADPH + H+ (R01899, EC 1.1.1.42). Catalysed by isocitrate dehydrogenase: C2L65_02955, C2L65_22650.
- Oxalosuccinate <=> 2-Oxoglutarate. Oxalosuccinate <=> 2-Oxoglutarate + CO2 (R00268, EC 1.1.1.42). Catalysed by isocitrate dehydrogenase: C2L65_02955, C2L65_22650.
- (S)-Malate <=> Fumarate. (S)-Malate <=> Fumarate + H2O (R01082, EC 4.2.1.2). Catalysed by fumarate hydratase, class I: C2L65_10235; fumarate hydratase, class II: fumC (C2L65_04215).
- D-Glucose 1-phosphate <=> alpha-D-Glucose 6-phosphate (R00959, EC 5.4.2.2). Catalysed by phosphomannomutase / phosphoglucomutase: C2L65_11915.
- alpha-D-Glucose 6-phosphate <=> beta-D-Glucose 6-phosphate (R02739, EC 5.3.1.9). Catalysed by glucose-6-phosphate isomerase: C2L65_08210.
- beta-D-Glucose 6-phosphate <=> D-Glucono-1,5-lactone 6-phosphate. beta-D-Glucose 6-phosphate + NADP+ <=> D-Glucono-1,5-lactone 6-phosphate + NADPH + H+ (R02736, EC 1.1.1.363, 1.1.1.49). Catalysed by glucose-6-phosphate 1-dehydrogenase: zwf (C2L65_03300), C2L65_12380, zwf (C2L65_21190), zwf (C2L65_43940).
- D-Glucono-1,5-lactone 6-phosphate <=> 6-Phospho-D-gluconate. D-Glucono-1,5-lactone 6-phosphate + H2O <=> 6-Phospho-D-gluconate (R02035, EC 3.1.1.31). Catalysed by 6-phosphogluconolactonase: pgl (C2L65_03295); 6-phosphogluconolactonase: C2L65_10960, C2L65_33895, C2L65_36080, C2L65_41270.
- 6-Phospho-D-gluconate <=> D-Ribulose 5-phosphate. 6-Phospho-D-gluconate + NADP+ <=> D-Ribulose 5-phosphate + CO2 + NADPH + H+ (R01528, EC 1.1.1.44). Catalysed by 6-phosphogluconate dehydrogenase: C2L65_20325.
- 6-Phospho-D-gluconate <=> D-Ribulose 5-phosphate. 6-Phospho-D-gluconate + NAD+ <=> D-Ribulose 5-phosphate + CO2 + NADH + H+ (R10221, EC 1.1.1.343). Catalysed by 6-phosphogluconate dehydrogenase: C2L65_20325.
- beta-D-Glucose 6-phosphate <=> D-Glucono-1,5-lactone 6-phosphate. beta-D-Glucose 6-phosphate + NAD+ <=> D-Glucono-1,5-lactone 6-phosphate + NADH + H+ (R10907, EC 1.1.1.363). Catalysed by glucose-6-phosphate 1-dehydrogenase: zwf, C2L65_12380.
- alpha-D-Glucose 6-phosphate <=> beta-D-Fructose 6-phosphate (R02740, EC 5.3.1.9). Catalysed by glucose-6-phosphate isomerase: C2L65_08210.
- alpha-D-Glucose 6-phosphate <=> D-Fructose 6-phosphate (R13199, EC 5.3.1.9). Catalysed by glucose-6-phosphate isomerase: C2L65_08210.
- D-Glucose 1-phosphate <=> D-Glucose 6-phosphate (R08639, EC 5.4.2.2). Catalysed by phosphomannomutase / phosphoglucomutase: C2L65_11915.
- D-Glucose 6-phosphate <=> D-Glucose. ATP + D-Glucose <=> ADP + D-Glucose 6-phosphate (R00299, EC 2.7.1.2). Catalysed by glucokinase: C2L65_03290.
- D-Glucose <=> D-Glucono-1,5-lactone. D-Glucose + Quinone <=> D-Glucono-1,5-lactone + Hydroquinone (R00305, EC 1.1.5.9). Catalysed by glucose dehydrogenase: C2L65_28495.
- D-Glucono-1,5-lactone <=> D-Gluconic acid. D-Glucono-1,5-lactone + H2O <=> D-Gluconic acid (R01519, EC 3.1.1.17). Catalysed by gluconolactonase: C2L65_17575.
- D-Gluconic acid <=> 6-Phospho-D-gluconate. ATP + D-Gluconic acid <=> ADP + 6-Phospho-D-gluconate (R01737, EC 2.7.1.12). Catalysed by gluconokinase: C2L65_13315, C2L65_33000.
- D-Glucose <=> D-Glucono-1,5-lactone. D-Glucose + Ubiquinone <=> D-Glucono-1,5-lactone + Ubiquinol (R06620, EC 1.1.5.2). Catalysed by quinoprotein glucose dehydrogenase: C2L65_41145.
- D-Glucose 6-phosphate <=> D-Fructose 6-phosphate (R00771, EC 5.3.1.9). Catalysed by glucose-6-phosphate isomerase: C2L65_08210.
- 1D-myo-Inositol 3-phosphate <=> myo-Inositol. 1D-myo-Inositol 3-phosphate + H2O <=> myo-Inositol + Orthophosphate (R01187, EC 3.1.3.25). Catalysed by myo-inositol-1(or 4)-monophosphatase: C2L65_05985, C2L65_24805.
- myo-Inositol <=> 2,4,6/3,5-Pentahydroxycyclohexanone. myo-Inositol + NAD+ <=> 2,4,6/3,5-Pentahydroxycyclohexanone + NADH + H+ (R01183, EC 1.1.1.18). Catalysed by myo-inositol 2-dehydrogenase / D-chiro-inositol 1-dehydrogenase: iolG (C2L65_04935), C2L65_04940, iolG (C2L65_30345), iolG (C2L65_38555).
- Starch <=> D-Glucose 1-phosphate. Starch + Orthophosphate <=> Amylose + D-Glucose 1-phosphate (R02111, EC 2.4.1.1). Catalysed by glycogen phosphorylase: C2L65_24470, C2L65_27015; 4-alpha-glucanotransferase: malQ (C2L65_28540).
- Starch <=> Maltose + Dextrin. Starch <=> Dextrin + Maltose (R02112, EC 3.2.1.1). Catalysed by maltose alpha-D-glucosyltransferase / alpha-amylase: treS (C2L65_28515), C2L65_31850.
- Maltodextrin <=> Maltose. Maltodextrin + H2O <=> Maltose (R11262, EC 3.2.1.1). Catalysed by maltose alpha-D-glucosyltransferase / alpha-amylase: treS, C2L65_31850.
- alpha,alpha-Trehalose <=> D-Glucose. alpha,alpha-Trehalose + H2O <=> 2 D-Glucose (R00010, EC 3.2.1.28). Catalysed by alpha,alpha-trehalase: C2L65_23585, treA (C2L65_29925).
- L-Homoserine <=> O-Succinyl-L-homoserine. Succinyl-CoA + L-Homoserine <=> CoA + O-Succinyl-L-homoserine (R01777, EC 2.3.1.46). Catalysed by homoserine O-acetyltransferase/O-succinyltransferase: C2L65_00290, C2L65_16350.
- Succinate <=> Succinyl-CoA. ATP + Succinate + CoA <=> ADP + Orthophosphate + Succinyl-CoA (R00405, EC 6.2.1.5). Catalysed by succinyl-CoA synthetase alpha subunit: C2L65_02240, C2L65_20195; succinyl-CoA synthetase beta subunit: C2L65_02235, C2L65_20200.
- Succinate <=> Fumarate. Quinone + Succinate <=> Hydroquinone + Fumarate (R02164, EC 1.3.5.1). Catalysed by succinate dehydrogenase flavoprotein subunit: C2L65_28675, C2L65_40505; succinate dehydrogenase iron-sulfur subunit: sdhB (C2L65_28670), sdhB (C2L65_40500); succinate dehydrogenase cytochrome b subunit: sdhC (C2L65_28685), sdhC (C2L65_40515); succinate dehydrogenase membrane anchor subunit: sdhD (C2L65_28680), sdhD (C2L65_40510).
- Succinate <=> Succinyl-CoA. Succinyl-CoA + Acetate <=> Acetyl-CoA + Succinate (R10343, EC 2.8.3.18). Catalysed by succinyl-CoA:acetate CoA-transferase: C2L65_20825.
- L-Threonine <=> Glycine. L-Threonine <=> Glycine + Acetaldehyde (R00751, EC 4.1.2.48). Catalysed by threonine aldolase: C2L65_04860, C2L65_27030, C2L65_38735.
- L-Threonine <=> 2-Oxobutanoate. L-Threonine <=> 2-Oxobutanoate + Ammonia (R00996, EC 4.3.1.19). Catalysed by threonine dehydratase: ilvA, C2L65_08355, C2L65_27885, C2L65_40700; L-serine/L-threonine ammonia-lyase: C2L65_22695.
- beta-Citronellol <=> (R)-(+)-Citronellal. beta-Citronellol + NAD+ <=> (R)-(+)-Citronellal + NADH + H+ (R10125, EC 1.1.1.-). Catalysed by citronellol/citronellal dehydrogenase: C2L65_42540; citronellol/citronellal dehydrogenase: C2L65_41240, C2L65_44725.
- Penicillin <=> 6-Aminopenicillanate. Penicillin + H2O <=> Carboxylate + 6-Aminopenicillanate (R02170, EC 3.5.1.11). Catalysed by penicillin G amidase: C2L65_29605, C2L65_34495.
- Penicillin <=> Penicilloic acid. Penicillin + H2O <=> Penicilloic acid (R06363, EC 3.5.2.6). Catalysed by beta-lactamase class A: C2L65_07370, C2L65_11630.
- Fe-coproporphyrin III <=> Coproporphyrin III. Fe-coproporphyrin III + 2 H+ <=> Coproporphyrin III + Fe2+ (R11329, EC 4.99.1.9). Catalysed by protoporphyrin/coproporphyrin ferrochelatase: C2L65_12925.
- Aminofructose 6-phosphate <=> Iminoerythrose 4-phosphate. Aminofructose 6-phosphate + D-Ribose 5-phosphate <=> Iminoerythrose 4-phosphate + Sedoheptulose 7-phosphate (R06590, EC 2.2.1.1). Catalysed by transketolase: tkt, C2L65_33870, C2L65_33875, C2L65_40140, C2L65_40145.
- AMP <=> ADP. ATP + AMP <=> 2 ADP (R00127, EC 2.7.4.3). Catalysed by adenylate kinase: C2L65_02715.
- IMP <=> 1-(5'-Phosphoribosyl)-5-formamido-4-imidazolecarboxamide. IMP + H2O <=> 1-(5'-Phosphoribosyl)-5-formamido-4-imidazolecarboxamide (R01127, EC 3.5.4.10). Catalysed by phosphoribosylaminoimidazolecarboxamide formyltransferase / IMP cyclohydrolase: purH (C2L65_13190).
- IMP <=> Xanthosine 5'-phosphate. IMP + NAD+ + H2O <=> Xanthosine 5'-phosphate + NADH + H+ (R01130, EC 1.1.1.205). Catalysed by IMP dehydrogenase: C2L65_06450.
- Xanthosine 5'-phosphate <=> Xanthine. Xanthosine 5'-phosphate + Diphosphate <=> Xanthine + 5-Phospho-alpha-D-ribose 1-diphosphate (R02142, EC 2.4.2.8). Catalysed by hypoxanthine phosphoribosyltransferase: C2L65_13645.
- Xanthosine 5'-phosphate <=> Xanthosine. Xanthosine 5'-phosphate + H2O <=> Xanthosine + Orthophosphate (R02719, EC 3.1.3.5). Catalysed by 5'-nucleotidase: C2L65_01850; 5'/3'-nucleotidase: C2L65_08540, C2L65_32580.
- Xanthosine <=> Xanthine. Xanthosine + H2O <=> Xanthine + D-Ribose (R02143, EC 3.2.2.1). Catalysed by purine nucleosidase: C2L65_34500.
- Xanthosine <=> Xanthine. Xanthosine + Orthophosphate <=> Xanthine + alpha-D-Ribose 1-phosphate (R02297, EC 2.4.2.1). Catalysed by purine/pyrimidine-nucleoside phosphorylase: C2L65_34635.
- L-Asparagine <=> L-Aspartate. L-Asparagine + H2O <=> L-Aspartate + Ammonia (R00485, EC 3.5.1.1). Catalysed by L-asparaginase: C2L65_08845, ansB (C2L65_17465); L-asparaginase / beta-aspartyl-peptidase: C2L65_29365.
- Sulfate <=> Adenylyl sulfate. ATP + Sulfate <=> Diphosphate + Adenylyl sulfate (R00529, EC 2.7.7.4). Catalysed by sulfate adenylyltransferase subunit 1: C2L65_11640; sulfate adenylyltransferase subunit 2: C2L65_11645.
- N-Acetylornithine <=> L-Ornithine. N-Acetylornithine + H2O <=> Acetate + L-Ornithine (R00669, EC 3.5.1.16). Catalysed by acetylornithine deacetylase: argE (C2L65_08350), argE (C2L65_39320).
- Ethanol <=> Acetaldehyde. Ethanol + NADP+ <=> Acetaldehyde + NADPH + H+ (R00746, EC 1.1.1.2). Catalysed by alcohol dehydrogenase (NADP+): C2L65_23745; alcohol dehydrogenase (NADP+): C2L65_21265.
- Ethanol <=> Acetaldehyde. Ethanol + NAD+ <=> Acetaldehyde + NADH + H+ (R00754, EC 1.1.1.1). Catalysed by S-(hydroxymethyl)glutathione dehydrogenase / alcohol dehydrogenase: C2L65_02445; alcohol dehydrogenase, propanol-preferring: C2L65_27660, C2L65_37555.
- 5-Phosphoribosylamine <=> 5-Phospho-alpha-D-ribose 1-diphosphate. 5-Phosphoribosylamine + Diphosphate + L-Glutamate <=> L-Glutamine + 5-Phospho-alpha-D-ribose 1-diphosphate + H2O (R01072, EC 2.4.2.14). Catalysed by amidophosphoribosyltransferase: C2L65_28575.
- L-Leucine <=> 4-Methyl-2-oxopentanoate. L-Leucine + H2O + NAD+ <=> 4-Methyl-2-oxopentanoate + Ammonia + NADH + H+ (R01088, EC 1.4.1.9). Catalysed by leucine dehydrogenase: C2L65_17380.
- L-Leucine <=> 4-Methyl-2-oxopentanoate. L-Leucine + 2-Oxoglutarate <=> 4-Methyl-2-oxopentanoate + L-Glutamate (R01090, EC 2.6.1.42). Catalysed by branched-chain amino acid aminotransferase: C2L65_02295.
- Butanoyl-CoA <=> Crotonoyl-CoA. Butanoyl-CoA + FAD <=> FADH2 + Crotonoyl-CoA (R01175, EC 1.3.8.1, 1.3.8.7). Catalysed by butyryl-CoA dehydrogenase: C2L65_00970; acyl-CoA dehydrogenase: C2L65_10490, C2L65_16580, C2L65_20640, C2L65_34445, C2L65_42660, C2L65_44765.
- Phenyllactate <=> Phenylpyruvate. Phenyllactate + NAD+ <=> Phenylpyruvate + NADH + H+ (R01370, EC 1.1.1.237). Catalysed by hydroxycarboxylate dehydrogenase B: C2L65_23600.
- Phenyllactate <=> Phenylpyruvate. Phenyllactate + NADP+ <=> Phenylpyruvate + NADPH + H+ (R01371, EC 1.1.1.237). Catalysed by hydroxycarboxylate dehydrogenase B: C2L65_23600.
- alpha-D-Glucose <=> beta-D-Glucose (R01602, EC 5.1.3.3). Catalysed by aldose 1-epimerase: C2L65_00540, C2L65_12290, C2L65_13480.
- beta-D-Glucose <=> beta-D-Glucose 6-phosphate. ATP + beta-D-Glucose <=> ADP + beta-D-Glucose 6-phosphate (R01600, EC 2.7.1.2). Catalysed by glucokinase: C2L65_03290.
- beta-D-Glucose <=> beta-D-Glucose 6-phosphate. Polyphosphate + beta-D-Glucose <=> Polyphosphate + beta-D-Glucose 6-phosphate (R02187, EC 2.7.1.63). Catalysed by polyphosphate glucokinase: C2L65_12375.
- Apo-[acyl-carrier protein] <=> Acyl-carrier protein. CoA + Apo-[acyl-carrier protein] <=> Adenosine 3',5'-bisphosphate + Acyl-carrier protein (R01625, EC 2.7.8.7). Catalysed by holo-[acyl-carrier protein] synthase: C2L65_04490.
- alpha-D-Glucose <=> alpha-D-Glucose 6-phosphate. ATP + alpha-D-Glucose <=> ADP + alpha-D-Glucose 6-phosphate (R01786, EC 2.7.1.2). Catalysed by glucokinase: C2L65_03290.
- alpha-D-Glucose <=> alpha-D-Glucose 6-phosphate. Polyphosphate + alpha-D-Glucose <=> Polyphosphate + alpha-D-Glucose 6-phosphate (R02189, EC 2.7.1.63). Catalysed by polyphosphate glucokinase: C2L65_12375.
- N-Acetylornithine <=> N-Acetyl-L-glutamate 5-semialdehyde. N-Acetylornithine + 2-Oxoglutarate <=> N-Acetyl-L-glutamate 5-semialdehyde + L-Glutamate (R02283, EC 2.6.1.11). Catalysed by acetylornithine/N-succinyldiaminopimelate aminotransferase: C2L65_03105.
- Prunasin <=> Mandelonitrile. Prunasin + H2O <=> Mandelonitrile + D-Glucose (R02558, EC 3.2.1.21). Catalysed by beta-glucosidase: C2L65_22775.
- (R,R)-Butane-2,3-diol <=> (R)-Acetoin. (R,R)-Butane-2,3-diol + NAD+ <=> (R)-Acetoin + NADH + H+ (R02946, EC 1.1.1.4). Catalysed by (R,R)-butanediol dehydrogenase / meso-butanediol dehydrogenase / diacetyl reductase: C2L65_23780.
- Prunasin <=> Amygdalin. Prunasin + D-Glucose <=> Amygdalin + H2O (R02985, EC 3.2.1.21). Catalysed by beta-glucosidase: C2L65_22775.
- (S)-3-Hydroxybutanoyl-CoA <=> Crotonoyl-CoA. (S)-3-Hydroxybutanoyl-CoA <=> Crotonoyl-CoA + H2O (R03026, EC 4.2.1.150, 4.2.1.17). Catalysed by enoyl-CoA hydratase: C2L65_13900; short-chain-enoyl-CoA hydratase: C2L65_31215.
- (S)-2-Methylbutanoyl-CoA <=> 2-Methylbut-2-enoyl-CoA. (S)-2-Methylbutanoyl-CoA + Acceptor <=> 2-Methylbut-2-enoyl-CoA + Reduced acceptor (R03172, EC 1.3.8.1, 1.3.8.7). Catalysed by butyryl-CoA dehydrogenase: C2L65_00970; acyl-CoA dehydrogenase: C2L65_10490, C2L65_16580, C2L65_20640, C2L65_34445, C2L65_42660, C2L65_44765.
- Links (S)-2-Methylbutanoyl-CoA and CoA. (S)-2-Methylbutanoyl-CoA + Enzyme N6-(dihydrolipoyl)lysine <=> CoA + [Dihydrolipoyllysine-residue (2-methylpropanoyl)transferase] S-(2-methylbutanoyl)dihydrolipoyllysine (R03174, EC 2.3.1.168). Catalysed by 2-oxoisovalerate dehydrogenase E2 component (dihydrolipoyl transacylase): C2L65_38180.
- (R)-3-(4-Hydroxyphenyl)lactate <=> 3-(4-Hydroxyphenyl)pyruvate. (R)-3-(4-Hydroxyphenyl)lactate + NAD+ <=> 3-(4-Hydroxyphenyl)pyruvate + NADH + H+ (R03337, EC 1.1.1.237). Catalysed by hydroxycarboxylate dehydrogenase B: C2L65_23600.
- (R)-3-(4-Hydroxyphenyl)lactate <=> 3-(4-Hydroxyphenyl)pyruvate. (R)-3-(4-Hydroxyphenyl)lactate + NADP+ <=> 3-(4-Hydroxyphenyl)pyruvate + NADPH + H+ (R03339, EC 1.1.1.237). Catalysed by hydroxycarboxylate dehydrogenase B: C2L65_23600.
- 5-Phosphoribosylamine <=> 5'-Phosphoribosylglycinamide. ATP + 5-Phosphoribosylamine + Glycine <=> ADP + Orthophosphate + 5'-Phosphoribosylglycinamide (R04144, EC 6.3.4.13). Catalysed by phosphoribosylamine---glycine ligase: C2L65_10830.
- 5'-Phosphoribosylglycinamide <=> 5'-Phosphoribosyl-N-formylglycinamide. 10-Formyltetrahydrofolate + 5'-Phosphoribosylglycinamide <=> Tetrahydrofolate + 5'-Phosphoribosyl-N-formylglycinamide (R04325, EC 2.1.2.2). Catalysed by phosphoribosylglycinamide formyltransferase 1: C2L65_03015.
- 5'-Phosphoribosyl-N-formylglycinamide <=> 2-(Formamido)-N1-(5'-phosphoribosyl)acetamidine. ATP + 5'-Phosphoribosyl-N-formylglycinamide + L-Glutamine + H2O <=> ADP + Orthophosphate + 2-(Formamido)-N1-(5'-phosphoribosyl)acetamidine + L-Glutamate (R04463, EC 6.3.5.3). Catalysed by phosphoribosylformylglycinamidine synthase: C2L65_08195.
- 2-(Formamido)-N1-(5'-phosphoribosyl)acetamidine <=> Aminoimidazole ribotide. ATP + 2-(Formamido)-N1-(5'-phosphoribosyl)acetamidine <=> ADP + Orthophosphate + Aminoimidazole ribotide (R04208, EC 6.3.3.1). Catalysed by phosphoribosylformylglycinamidine cyclo-ligase: C2L65_12855.
- Aminoimidazole ribotide <=> 5-Carboxyamino-1-(5-phospho-D-ribosyl)imidazole. ATP + Aminoimidazole ribotide + HCO3- <=> ADP + Orthophosphate + 5-Carboxyamino-1-(5-phospho-D-ribosyl)imidazole (R07404, EC 6.3.4.18). Catalysed by 5-(carboxyamino)imidazole ribonucleotide synthase: C2L65_02335.
- 5-Carboxyamino-1-(5-phospho-D-ribosyl)imidazole <=> 1-(5-Phospho-D-ribosyl)-5-amino-4-imidazolecarboxylate (R07405, EC 5.4.99.18). Catalysed by 5-(carboxyamino)imidazole ribonucleotide mutase: purE (C2L65_02330).
- 1-(5-Phospho-D-ribosyl)-5-amino-4-imidazolecarboxylate <=> 1-(5'-Phosphoribosyl)-5-amino-4-(N-succinocarboxamide)-imidazole. ATP + 1-(5-Phospho-D-ribosyl)-5-amino-4-imidazolecarboxylate + L-Aspartate <=> ADP + Orthophosphate + 1-(5'-Phosphoribosyl)-5-amino-4-(N-succinocarboxamide)-imidazole (R04591, EC 6.3.2.6). Catalysed by phosphoribosylaminoimidazole-succinocarboxamide synthase: C2L65_02325.
- 1-(5'-Phosphoribosyl)-5-amino-4-(N-succinocarboxamide)-imidazole <=> 1-(5'-Phosphoribosyl)-5-amino-4-imidazolecarboxamide. 1-(5'-Phosphoribosyl)-5-amino-4-(N-succinocarboxamide)-imidazole <=> Fumarate + 1-(5'-Phosphoribosyl)-5-amino-4-imidazolecarboxamide (R04559, EC 4.3.2.2). Catalysed by adenylosuccinate lyase: C2L65_13310.
- 1-(5'-Phosphoribosyl)-5-amino-4-imidazolecarboxamide <=> 1-(5'-Phosphoribosyl)-5-formamido-4-imidazolecarboxamide. 10-Formyltetrahydrofolate + 1-(5'-Phosphoribosyl)-5-amino-4-imidazolecarboxamide <=> Tetrahydrofolate + 1-(5'-Phosphoribosyl)-5-formamido-4-imidazolecarboxamide (R04560, EC 2.1.2.3). Catalysed by phosphoribosylaminoimidazolecarboxamide formyltransferase / IMP cyclohydrolase: purH.
- 5'-Phosphoribosylglycinamide <=> 5'-Phosphoribosyl-N-formylglycinamide. Formate + ATP + 5'-Phosphoribosylglycinamide <=> ADP + Orthophosphate + 5'-Phosphoribosyl-N-formylglycinamide (R06974, EC 6.3.1.21). Catalysed by phosphoribosylglycinamide formyltransferase 2: C2L65_10945.
- (2S,3S)-3-Hydroxy-2-methylbutanoyl-CoA <=> 2-Methylbut-2-enoyl-CoA. (2S,3S)-3-Hydroxy-2-methylbutanoyl-CoA <=> 2-Methylbut-2-enoyl-CoA + H2O (R04204, EC 4.2.1.17). Catalysed by enoyl-CoA hydratase: C2L65_13900.
- 2-Octaprenyl-6-methoxy-1,4-benzoquinone <=> 2-Octaprenyl-3-methyl-6-methoxy-1,4-benzoquinone. 2-Octaprenyl-6-methoxy-1,4-benzoquinone + S-Adenosyl-L-methionine <=> 2-Octaprenyl-3-methyl-6-methoxy-1,4-benzoquinone + S-Adenosyl-L-homocysteine (R04990). Catalysed by demethylmenaquinone methyltransferase / 2-methoxy-6-polyprenyl-1,4-benzoquinol methylase: C2L65_01875.
- Ethanol <=> Acetaldehyde. Ethanol + 2 Ferricytochrome c <=> 2 Ferrocytochrome c + Acetaldehyde + 2 H+ (R05198, EC 1.1.2.8). Catalysed by alcohol dehydrogenase (cytochrome c): C2L65_29810.
- 2-Octaprenyl-3-methyl-5-hydroxy-6-methoxy-1,4-benzoquinone <=> Ubiquinone-8. 2-Octaprenyl-3-methyl-5-hydroxy-6-methoxy-1,4-benzoquinone + S-Adenosyl-L-methionine <=> Ubiquinone-8 + S-Adenosyl-L-homocysteine (R05614, EC 2.1.1.64). Catalysed by 2-polyprenyl-6-hydroxyphenyl methylase / 3-demethylubiquinone-9 3-methyltransferase: C2L65_03905.
- Diplopterol <=> Squalene. Squalene + H2O <=> Diplopterol (R07323, EC 4.2.1.129). Catalysed by squalene-hopene/tetraprenyl-beta-curcumene cyclase: shc (C2L65_16210).
- Ethanol <=> Acetaldehyde. Ethanol + Ubiquinone <=> Acetaldehyde + Ubiquinol (R09479, EC 1.1.5.5). Catalysed by alcohol dehydrogenase (quinone), cytochrome c subunit: C2L65_21700.
- meso-2,3-Butanediol <=> (S)-Acetoin. meso-2,3-Butanediol + NAD+ <=> (S)-Acetoin + NADH + H+ (R10504, EC 1.1.1.-). Catalysed by (R,R)-butanediol dehydrogenase / meso-butanediol dehydrogenase / diacetyl reductase: C2L65_23780.
- UDP-glucose <=> D-Glucose 1-phosphate. UTP + D-Glucose 1-phosphate <=> Diphosphate + UDP-glucose (R00289, EC 2.7.7.9). Catalysed by UTP--glucose-1-phosphate uridylyltransferase: galU (C2L65_04950), galU (C2L65_07910), galU (C2L65_12815).
- D-Fructose <=> D-Fructose 6-phosphate. ATP + D-Fructose <=> ADP + D-Fructose 6-phosphate (R00760, EC 2.7.1.4). Catalysed by fructokinase: C2L65_00830.
- Sucrose <=> D-Fructose. Sucrose + H2O <=> D-Fructose + D-Glucose (R00801, EC 3.2.1.20). Catalysed by alpha-glucosidase: C2L65_21930, C2L65_31855.
- UDP-glucose <=> alpha,alpha'-Trehalose 6-phosphate. UDP-glucose + alpha-D-Glucose 6-phosphate <=> UDP + alpha,alpha'-Trehalose 6-phosphate (R02737, EC 2.4.1.15). Catalysed by trehalose 6-phosphate synthase: otsA (C2L65_04570), otsA (C2L65_08055), otsA (C2L65_11195).
- alpha,alpha'-Trehalose 6-phosphate <=> alpha,alpha-Trehalose. alpha,alpha'-Trehalose 6-phosphate + H2O <=> alpha,alpha-Trehalose + Orthophosphate (R02778, EC 3.1.3.12). Catalysed by trehalose 6-phosphate phosphatase: otsB (C2L65_04565).
- (S)-3-Methyl-2-oxopentanoic acid + Enzyme N6-(lipoyl)lysine <=> [Dihydrolipoyllysine-residue (2-methylpropanoyl)transferase] S-(2-methylbutanoyl)dihydrolipoyllysine + CO2 (R04225, EC 1.2.4.4). Catalysed by 2-oxoisovalerate dehydrogenase E1 component subunit alpha: pdhA (C2L65_38190); 2-oxoisovalerate dehydrogenase E1 component subunit beta: C2L65_38185.
- Prephytoene diphosphate <=> all-trans-Phytoene + Diphosphate (R07270, EC 2.5.1.32). Catalysed by 15-cis-phytoene synthase: C2L65_08290.
- Enzyme N6-(dihydrolipoyl)lysine + NAD+ <=> Enzyme N6-(lipoyl)lysine + NADH + H+ (R07618, EC 1.8.1.4). Catalysed by dihydrolipoyl dehydrogenase: lpdA, C2L65_23215.

Other genes on the map:
- C2L65_04400: phosphate acyltransferase PlsX [K03621; EC 2.3.1.274]
- C2L65_16910: ornithine monooxygenase [K10531; EC 1.14.13.195, 1.14.13.196]

Name of this pathway: Biosynthesis of secondary metabolites - Paraburkholderia terrae
KEGG pathway pter01110

Modules complete in this genome:
- Valine/isoleucine biosynthesis, pyruvate => valine / 2-oxobutanoate => isoleucine (M00019)
- Shikimate pathway, phosphoenolpyruvate + erythrose-4P => chorismate (M00022)
- Tryptophan biosynthesis, chorismate => tryptophan (M00023)
- Phenylalanine biosynthesis, chorismate => phenylpyruvate => phenylalanine (M00024)
- Histidine biosynthesis, PRPP => histidine (M00026)
- Glyoxylate cycle (M00012)
- Ubiquinone biosynthesis, prokaryotes, chorismate (+ polyprenyl-PP) => ubiquinol (M00117)
- Pantothenate biosynthesis, valine/L-aspartate => pantothenate (M00119)
- Threonine biosynthesis, aspartate => homoserine => threonine (M00018)
- Heme biosynthesis, plants and bacteria, glutamate => heme (M00121)
- Trehalose biosynthesis, D-glucose-1P => trehalose (M00565)
- Leucine biosynthesis, 2-oxoisovalerate => 2-oxoisocaproate (M00432)
- dTDP-L-Rha biosynthesis, Glc-1P => dTDP-L-Rha (M00793)
